One subsystem of AGORA 1.03 Propionibacterium jensenii DSM 20535, a genome-scale metabolic model of Propionibacterium jensenii DSM 20535: 10 reactions and 13 genes.

reaction | equation | compartment | EC | gene rule | PMID
Myo-Inositol 1-Phosphatase | H2O + 1D-myo-inositol 1-phosphate(2-) → myo-inositol + phosphate | cytosol | 3.1.3.25 | g.207245.CDS.1002 | -
inositol 2 dehydrogenase | myo-inositol + NAD+ → 2-Inosose + H+ + NADH | cytosol | 1.1.1.18 | g.207245.CDS.2544 or g.207245.CDS.1393 or g.207245.CDS.2211 | -
2-Inosose dehydratase | 2-Inosose → D-2,3-Diketo 4-deoxy-epi-inositol + H2O | cytosol | 4.2.1.44 | g.207245.CDS.2274 or g.207245.CDS.2093 or g.207245.CDS.1079 | -
D-2,3-Diketo 4-deoxy-epi-inositol dehydratase | D-2,3-Diketo 4-deoxy-epi-inositol + H2O → 2-deoxy-5-keto-D-gluconic acid + H+ | cytosol | 3.7.1 | g.207245.CDS.2022 or g.207245.CDS.1683 | -
5-deoxy-glucuronate isomerase (EC 5.3.1.-) | 5-Deoxy glucuronic acid ⇌ 2-deoxy-5-keto-D-gluconic acid | cytosol | - | g.207245.CDS.2513 or g.207245.CDS.1460 | -
2-Deoxy-5-Keto-D-gluconate kinase | ATP + 2-deoxy-5-keto-D-gluconic acid → ADP + 6-phosphonato-5-dehydro-2-deoxy-D-gluconate(3-) + H+ | cytosol | 2.7.1.92 | (g.207245.CDS.1460 or g.207245.CDS.2513) and g.207245.CDS.2215 | -
2-Deoxy-5-keto-D-gluconate 6-phosphate aldolase | 6-phosphonato-5-dehydro-2-deoxy-D-gluconate(3-) → Dihydroxyacetone phosphate + 3-oxopropanoate | cytosol | 4.1.2.29 | g.207245.CDS.2713 | -
D-2,3-Dikety 4-deoxy-epi-inisitol dehydratase | D-2,3-Diketo 4-deoxy-epi-inositol + H2O → 5-Deoxy glucuronic acid + H+ | cytosol | - | g.207245.CDS.1683 or g.207245.CDS.2022 | -
Myo-Inositol 3-Phosphatase | H2O + 1D-myo-inositol 3-phosphate(2-) → myo-inositol + phosphate | cytosol | 3.1.3.25 | g.207245.CDS.1002 | -
Myo-Inositol 4-Phosphatase | H2O + 1D-myo-inositol 4-phosphate(2-) → myo-inositol + phosphate | cytosol | 3.1.3.25 | g.207245.CDS.1002 | -

Genes: g.207245.CDS.2274, g.207245.CDS.2093, g.207245.CDS.1079, g.207245.CDS.2513, g.207245.CDS.1460, g.207245.CDS.2215, g.207245.CDS.2713, g.207245.CDS.2022, g.207245.CDS.1683, g.207245.CDS.2544, g.207245.CDS.1393, g.207245.CDS.2211, g.207245.CDS.1002

Subsystem: Inositol phosphate metabolism